KBase model GCF_000222485.1: Alanine, aspartate and glutamate metabolism
Organism: Cyclobacterium marinum DSM 745
13 reactions and 21 genes.
The model file names no subsystems; reactions are grouped by the subsystem or pathway that their identifiers have in BiGG, VMH, KEGG or MetaCyc, so a group may be only a fragment of its pathway.

1. L-Aspartate:ammonia ligase (AMP-forming), EC 6.3.1.1, 6.3.5.4
   ATP + NH3 + L-Aspartate → PPi + AMP + 2 H+ + L-Asparagine  (cytosol)
   Genes: CYCMA_RS14180

2. (S)-1-pyrroline-5-carboxylate:NAD+ oxidoreductase, EC 1.5.1.12
   2 H2O + NAD + 1-Pyrroline-5-carboxylate ⇌ NADH + L-Glutamate + H+  (cytosol)
   Genes: CYCMA_RS05215

3. L-glutamine:D-fructose-6-phosphate isomerase (deaminating), EC 2.6.1.16
   L-Glutamine + D-fructose-6-phosphate ⇌ L-Glutamate + D-Glucosamine phosphate  (cytosol)
   Genes: CYCMA_RS20080

4. L-Glutamate:NAD+ oxidoreductase (deaminating), EC 1.4.1.2, 1.4.1.3, 1.4.1.4
   H2O + NAD + L-Glutamate ⇌ NADH + NH3 + 2-Oxoglutarate + H+  (cytosol)
   Genes: CYCMA_RS17480

5. L-Glutamate:NADP+ oxidoreductase (deaminating), EC 1.4.1.3, 1.4.1.4
   H2O + NADP + L-Glutamate ⇌ NADPH + NH3 + 2-Oxoglutarate + H+  (cytosol)
   Genes: CYCMA_RS17480 and CYCMA_RS15110

6. L-Aspartate:2-oxoglutarate aminotransferase, EC 2.6.1.1
   2-Oxoglutarate + L-Aspartate ⇌ L-Glutamate + Oxaloacetate  (cytosol)
   Genes: CYCMA_RS04060 and CYCMA_RS23445 and CYCMA_RS07975 and CYCMA_RS13065 and CYCMA_RS10640

7. L-Glutamate:ammonia ligase (ADP-forming), EC 6.3.1.2
   ATP + NH3 + L-Glutamate → ADP + Phosphate + L-Glutamine + H+  (cytosol)
   Genes: CYCMA_RS16620

8. L-aspartate:L-glutamine amido-ligase (AMP-forming), EC 6.3.5.4
   H2O + ATP + L-Aspartate + L-Glutamine → PPi + AMP + L-Glutamate + 2 H+ + L-Asparagine  (cytosol)
   Genes: CYCMA_RS11415

9. L-Glutamate:NADP+ oxidoreductase (transaminating), EC 1.4.1.13
   NADP + 2 L-Glutamate ⇌ NADPH + 2-Oxoglutarate + L-Glutamine + H+  (cytosol)
   Genes: CYCMA_RS08680 and CYCMA_RS11530 and CYCMA_RS00550 and CYCMA_RS08675

10. L-Glutamine amidohydrolase, EC 3.5.1.2, 3.5.1.38, 6.3.5.4
   H2O + L-Glutamine → NH3 + L-Glutamate  (cytosol)
   Genes: CYCMA_RS02665

11. L-Alanine:NAD+ oxidoreductase (deaminating), EC 1.4.1.1
   H2O + NAD + L-Alanine ⇌ NADH + NH3 + Pyruvate + H+  (cytosol)
   Genes: CYCMA_RS04520 and CYCMA_RS12610

12. L-Citrulline:L-aspartate ligase (AMP-forming), EC 6.3.4.5
   ATP + L-Aspartate + Citrulline ⇌ PPi + AMP + 2 H+ + L-Argininosuccinate  (cytosol)
   Genes: CYCMA_RS23735

13. 2-(Nomega-L-arginino)succinate arginine-lyase (fumarate-forming), EC 4.3.2.1
   L-Argininosuccinate ⇌ L-Arginine + Fumarate  (cytosol)
   Genes: CYCMA_RS23765